One subsystem of iMM904 (hongzhonglu/Unified_Yeast_GEMs_Database), a genome-scale metabolic model of Saccharomyces cerevisiae S288C: 19 reactions and 21 genes.

1. acetyl CoA synthetase, EC 6.2.1.1
   Acetate + ATP + CoA -> Acetyl CoA + AMP + Diphosphate  (peroxisome)
   Genes: ACS1

2. alcohol dehydrogenase reverse rxn acetaldehyde ethanol mitochondrial, EC 1.1.1.1
   Acetaldehyde + H + Nicotinamide adenine dinucleotide reduced -> Ethanol + NAD+  (mitochondria)
   Genes: ADH3

3. aldehyde dehydrogenase acetylaldehyde NAD mitochondrial, EC 1.2.1.3
   Acetaldehyde + H2O + NAD+ -> Acetate + 2 H + Nicotinamide adenine dinucleotide reduced  (mitochondria)
   Genes: ALD4

4. acetyl CoA synthetase, EC 6.2.1.1
   Acetate + ATP + CoA -> Acetyl CoA + AMP + Diphosphate  (mitochondria)
   Genes: ACS1

5. acetyl CoA hydrolase mitochondrial irreversible, EC 3.1.2.1
   Acetyl CoA + H2O -> Acetate + CoA + H  (mitochondria)
   Genes: ACH1

6. homocitrate synthase, EC 4.1.3.21
   Acetyl CoA + 2 Oxoglutarate + H2O -> CoA + H + 2 Hydroxybutane 1 2 4 tricarboxylate  (mitochondria)

7. aldehyde dehydrogenase acetylaldehyde NADP mitochondrial, EC 1.2.1.4
   Acetaldehyde + H2O + NADP+ -> Acetate + 2 H + Nicotinamide adenine dinucleotide phosphate reduced  (mitochondria)
   Genes: ALD5 or ALD4

8. D lactate dehydrogenase mitochondrial, EC 1.1.2.4
   2 Ferricytochrome c + D Lactate -> 2 Ferrocytochrome c + Pyruvate  (mitochondria)
   Genes: (CYC1 and DLD2) or (CYC7 and DLD2)

9. formaldehyde dehydrogenase, EC 1.2.1.1
   Formaldehyde + Reduced glutathione + NAD+ <-> S Formylglutathione + H + Nicotinamide adenine dinucleotide reduced  (cytosol)
   Genes: SFA1

10. homocitrate synthase, EC 4.1.3.21
   Acetyl CoA + 2 Oxoglutarate + H2O -> CoA + H + 2 Hydroxybutane 1 2 4 tricarboxylate  (nucleus)
   Genes: LYS21 or LYS20

11. L Lactate dehydrogenase cytosolicmitochondrial, EC 1.1.2.3
   L Lactate [cytosol] + 2 Ferricytochrome c [mitochondria] -> Pyruvate [cytosol] + 2 Ferrocytochrome c [mitochondria]
   Genes: (CYB2 and CYC7) or (CYB2 and CYC1)

12. pyruvate decarboxylase, EC 4.1.1.1
   H + Pyruvate -> Acetaldehyde + CO2  (cytosol)
   Genes: PDC6 or PDC5 or PDC1

13. alcohol dehydrogenase reverse rxn acetaldehyde ethanol, EC 1.1.1.1
   Acetaldehyde + H + Nicotinamide adenine dinucleotide reduced -> Ethanol + NAD+  (cytosol)
   Genes: ADH1 or ADH4 or ADH5

14. alcohol dehydrogenase forward rxn ethanol acetaldehyde, EC 1.1.1.1
   Ethanol + NAD+ -> Acetaldehyde + H + Nicotinamide adenine dinucleotide reduced  (cytosol)
   Genes: ADH2

15. alcohol dehydrogenase ethanol, EC 1.1.1.1
   Ethanol + NAD+ <-> Acetaldehyde + H + Nicotinamide adenine dinucleotide reduced  (cytosol)
   Genes: SFA1

16. aldehyde dehydrogenase acetaldehyde NADP, EC 1.2.1.4
   Acetaldehyde + H2O + NADP+ -> Acetate + 2 H + Nicotinamide adenine dinucleotide phosphate reduced  (cytosol)
   Genes: ALD6

17. acetyl CoA synthetase, EC 6.2.1.1
   Acetate + ATP + CoA -> Acetyl CoA + AMP + Diphosphate  (cytosol)
   Genes: ACS2

18. pyruvate decarboxylase acetoin forming, EC 4.1.1.1
   Acetaldehyde + H + Pyruvate -> R Acetoin + CO2  (cytosol)
   Genes: PDC1 or PDC6 or PDC5

19. aldehyde dehydrogenase acetaldehyde NAD, EC 1.2.1.4
   Acetaldehyde + H2O + NAD+ -> Acetate + 2 H + Nicotinamide adenine dinucleotide reduced  (cytosol)
   Genes: ALD6

Subsystem: Pyruvate Metabolism